One subsystem of YL27 (AGStecher/OMM12-Resource), a genome-scale metabolic model of an organism or community that the file does not name: 5 reactions.

- H2O + O2 + Pyridoxamine phosphate → NH3 + H2O2 + Pyridoxal phosphate in the cytosol. Pyridoxamine-5'-phosphate:oxygen oxidoreductase (deaminating) (EC 1.4.3.5), no gene assigned.
- NAD + Pyridoxine phosphate ⇌ H+ + NADH + Pyridoxal phosphate in the cytosol. pyridoxine 5'-phosphate oxidase (anaerboic (EC 1.4.3.5), no gene assigned.
- O2 + Pyridoxine phosphate → H2O2 + Pyridoxal phosphate in the cytosol. Pyridoxine 5-phosphate:oxygen oxidoreductase (deaminating) (EC 1.4.3.5), no gene assigned.
- H2O + O2 + PM → NH3 + H2O2 + Pyridoxal in the cytosol. Pyridoxamine:oxygen oxidoreductase (deaminating) (EC 1.4.3.5), no gene assigned.
- O2 + Pyridoxol → H2O2 + Pyridoxal in the cytosol. Pyridoxine:oxygen oxidoreductase (deaminating) (EC 1.4.3.5), no gene assigned.

Subsystem: pyridoxal 5'-phosphate salvage II (plants)